# Cardiolipin Biosynthesis CL(10:0/13:0/i-13:0/i-17:0) (SMP0177272, PW178964)

Organism: Homo sapiens
Category: Metabolite Pathway / Metabolic

## Summary
Cardiolipin (CL) is an important component of the inner mitochondrial membrane where it constitutes about 20% of the total lipid composition. It is essential for the optimal function of numerous enzymes that are involved in mitochondrial energy metabolism (Wikipedia). Cardiolipin biosynthesis occurs mainly in the mitochondria, but there also exists an alternative synthesis route for CDP-diacylglycerol that takes place in the endoplasmic reticulum. This second route may supplement this pathway. All membrane-localized enzymes are coloured dark green in the image. First, dihydroxyacetone phosphate (or glycerone phosphate) from glycolysis is used by the cytosolic enzyme glycerol-3-phosphate dehydrogenase [NAD(+)] to synthesize sn-glycerol 3-phosphate. Second, the mitochondrial outer membrane enzyme glycerol-3-phosphate acyltransferase esterifies an acyl-group to the sn-1 position of sn-glycerol 3-phosphate to form 1-acyl-sn-glycerol 3-phosphate (lysophosphatidic acid or LPA). Third, the enzyme 1-acyl-sn-glycerol-3-phosphate acyltransferase converts LPA into phosphatidic acid (PA or 1,2-diacyl-sn-glycerol 3-phosphate) by esterifying an acyl-group to the sn-2 position of the glycerol backbone. PA is then transferred to the inner mitochondrial membrane to continue cardiolipin synthesis. Fourth, magnesium-dependent phosphatidate cytidylyltransferase catalyzes the conversion of PA into CDP-diacylglycerol. Fifth, CDP-diacylglycerol--glycerol-3-phosphate 3-phosphatidyltransferase synthesizes phosphatidylglycerophosphate (PGP). Sixth, phosphatidylglycerophosphatase and protein-tyrosine phosphatase dephosphorylates PGP to form phosphatidylglycerol (PG). Last, cardiolipin synthase catalyzes the synthesis of cardiolipin by transferring a phosphatidyl group from a second CDP-diacylglycerol to PG. It requires a divalent metal cation cofactor.

## Proteins
Glycerol-3-phosphate dehydrogenase [NAD(+)], cytoplasmic (GPD1, P21695); 1-Acyl-sn-glycerol-3-phosphate acyltransferase epsilon (AGPAT5, Q9NUQ2); Phosphatidate cytidylyltransferase 2 (CDS2, O95674); CDP-diacylglycerol--glycerol-3-phosphate 3-phosphatidyltransferase, mitochondrial (PGS1, Q32NB8); Phosphatidylglycerophosphatase and protein-tyrosine phosphatase 1 (PTPMT1, Q8WUK0); Cardiolipin synthase (CRLS1, Q9UJA2); Glycerol-3-phosphate acyltransferase

## Genes in the diagram
GPAM

## Metabolites
CDP-DG(i-13:0/i-17:0); Coenzyme A; Cytidine monophosphate; Cytidine triphosphate; Decanoyl-CoA; Dihydroxyacetone phosphate; Glycerol 3-phosphate; Hydrogen Ion; LysoPA(10:0/0:0); NAD; NADH; PA(10:0/13:0); PG(16:0/16:0); Phosphate; Pyrophosphate; Tridecanoyl-CoA; Water

## Reactions among these elements
1. Dihydroxyacetone phosphate + NADH => Glycerol 3-phosphate + NAD; enzyme: Glycerol-3-phosphate dehydrogenase [NAD(+)], cytoplasmic (GPD1)
2. Decanoyl-CoA + Glycerol 3-phosphate => Coenzyme A + LysoPA(10:0/0:0); enzyme: Glycerol-3-phosphate acyltransferase (GPAM), glycerol-3-phosphate acyltransferase
3. LysoPA(10:0/0:0) + Tridecanoyl-CoA => Coenzyme A + PA(10:0/13:0); enzyme: 1-Acyl-sn-glycerol-3-phosphate acyltransferase epsilon

## References
PMID 16678169, PMID 21173190, PMID 22409430, PMID 18238778, PMID 24549054, PMID 7772607, PMID 14702039, PMID 17974005